Methane metabolism in an organism or community that the file does not name
Subsystem of S38_minglc_871_04-11-2021 (andreas-wagner-uzh/community-assembly-2022), a genome-scale metabolic model of an organism or community that the file does not name. It holds 3 reactions.
The model file names no subsystems; reactions are grouped by the subsystem or pathway that their identifiers have in BiGG, VMH, KEGG or MetaCyc, so a group may be only a fragment of its pathway.

reaction | equation | compartment | EC | gene rule | PMID
R03464: 5,10-Methenyltetrahydromethanopterin 10-hydrolase (decyclizing) | H2O + 5,10-Methenyltetrahydromethanopterin <=> H+ + 5-Formyl-H4MPT | cytosol | - | - | -
R06983: S-(hydroxymethyl)glutathione dehydrogenase | NAD + hmgth => NADH + H+ + Sfglutth | cytosol | - | - | -
R01440: D-Xylulose-5-phosphate:formaldehyde glycolaldehydetransferase | Formaldehyde + D-Xylulose5-phosphate => Glyceraldehyde3-phosphate + dha | cytosol | - | - | -